Corynebacterium glutamicum ATCC 13032 SEED model (ModelSEED/ProjectNotebooks): Tryptophan synthesis
Organism: Corynebacterium glutamicum ATCC 13032
9 reactions and 8 genes.

1. Chorismate pyruvate-lyase (amino-accepting) (rxn00727), EC 4.1.3.27
   L-Glutamine + Chorismate -> Pyruvate + L-Glutamate + H+ + Anthranilate  (cytosol)
   Genes: peg.2927 and peg.2928

2. N-(5-Phospho-D-ribosyl)anthranilate:pyrophosphate (rxn00791), EC 2.4.2.18
   Anthranilate + PRPP -> PPi + N-5-phosphoribosyl-anthranilate  (cytosol)
   Genes: peg.2929

3. N-(5-Phospho-beta-D-ribosyl)anthranilate ketol-isomerase (rxn02508), EC 5.3.1.24
   N-5-phosphoribosyl-anthranilate <-> 1-(2-carboxyphenylamino)-1-deoxyribulose 5-phosphate  (cytosol)
   Genes: peg.2930

4. 1-(2-Carboxyphenylamino)-1-deoxy-D-ribulose-5-phosphate (rxn02507), EC 4.1.1.48
   H+ + 1-(2-carboxyphenylamino)-1-deoxyribulose 5-phosphate -> H2O + CO2 + Indoleglycerol phosphate  (cytosol)
   Genes: (peg.1749) or (peg.2930)

5. L-Serine hydro-lyase (adding indoleglycerol-phosphate) (rxn01964), EC 4.2.1.20
   L-Serine + Indoleglycerol phosphate <-> H2O + L-Tryptophan + Glyceraldehyde3-phosphate  (cytosol)
   Genes: peg.2931 and peg.2932

6. L-Serine hydro-lyase (adding indoleglycerol-phosphate) (rxn00474), EC 4.2.1.20
   L-Serine + indol <-> H2O + L-Tryptophan  (cytosol)
   Genes: peg.2931 and peg.2932

7. (1S,2R)-1-C-(indol-3-yl)glycerol 3-phosphate (rxn01682), EC 4.1.2.8
   Indoleglycerol phosphate <-> Glyceraldehyde3-phosphate + indol  (cytosol)
   Genes: peg.2931 and peg.2932

8. N-(5'-Phospho-D-ribosylformimino)-5-amino-1- (rxn03175), EC 5.3.1.16
   phosphoribosylformiminoaicar-phosphate <-> phosphoribulosylformimino-AICAR-phosphate  (cytosol)
   Genes: peg.1754

9. Chorismate pyruvate-lyase (amino-accepting) (rxn00726), EC 4.1.3.27
   NH3 + Chorismate -> H2O + Pyruvate + H+ + Anthranilate  (cytosol)
   Genes: peg.2927 and peg.2928

Genes: peg.1749, peg.2930, peg.2931, peg.2932, peg.2927, peg.2928, peg.1754, peg.2929